A KEGG organism pathway
Organism: Hydrogenophaga sp. YM1 (Prokaryotes > Bacteria > Betaproteobacteria > Hydrogenophaga) (part 2 of 8)
Genes are placed on KEGG's reference pathway by orthology. The organism may not use every step.

[Reaction sequence 6]
9. (R)-2,3-Dihydroxy-3-methylpentanoate <=> (S)-3-Methyl-2-oxopentanoic acid. (R)-2,3-Dihydroxy-3-methylpentanoate <=> (S)-3-Methyl-2-oxopentanoic acid + H2O (R05070, EC 4.2.1.9). Catalysed by dihydroxy-acid dehydratase: JNX00_10680, ilvD.
10. (S)-3-Methyl-2-oxopentanoic acid <=> L-Isoleucine. L-Isoleucine + 2-Oxoglutarate <=> (S)-3-Methyl-2-oxopentanoic acid + L-Glutamate (R02199, EC 2.6.1.42). Catalysed by branched-chain amino acid aminotransferase: JNX00_01515.

[Reaction sequence 7]
1. L-Glutamate <=> L-Glutamyl-tRNA(Glu). tRNA(Glu) + L-Glutamate + ATP <=> L-Glutamyl-tRNA(Glu) + Diphosphate + AMP (R05578, EC 6.1.1.17). Catalysed by glutamyl-tRNA synthetase: JNX00_06225.
2. L-Glutamyl-tRNA(Glu) <=> (S)-4-Amino-5-oxopentanoate. L-Glutamyl-tRNA(Glu) + NADPH + H+ <=> (S)-4-Amino-5-oxopentanoate + tRNA(Glu) + NADP+ (R04109, EC 1.2.1.70). Catalysed by glutamyl-tRNA reductase: JNX00_05135.
3. (S)-4-Amino-5-oxopentanoate <=> 5-Aminolevulinate. 5-Aminolevulinate <=> (S)-4-Amino-5-oxopentanoate (R02272, EC 5.4.3.8). Catalysed by glutamate-1-semialdehyde 2,1-aminomutase: JNX00_00665, JNX00_06655, JNX00_06740, hemL (JNX00_16925).
4. 5-Aminolevulinate <=> Porphobilinogen. 2 5-Aminolevulinate <=> Porphobilinogen + 2 H2O (R00036, EC 4.2.1.24). Catalysed by porphobilinogen synthase: hemB (JNX00_01690).
5. Porphobilinogen <=> Hydroxymethylbilane. 4 Porphobilinogen + H2O <=> Hydroxymethylbilane + 4 Ammonia (R00084, EC 2.5.1.61). Catalysed by hydroxymethylbilane synthase: hemC (JNX00_05610).
6. Hydroxymethylbilane <=> Uroporphyrinogen III. Hydroxymethylbilane <=> Uroporphyrinogen III + H2O (R03165, EC 4.2.1.75). Catalysed by uroporphyrinogen-III synthase: JNX00_05615; uroporphyrinogen III methyltransferase / synthase: JNX00_05620.
7. Uroporphyrinogen III <=> Coproporphyrinogen III. Uroporphyrinogen III <=> Coproporphyrinogen III + 4 CO2 (R03197, EC 4.1.1.37). Catalysed by uroporphyrinogen decarboxylase: JNX00_02585.
8. Coproporphyrinogen III <=> Protoporphyrinogen IX. Coproporphyrinogen III + Oxygen <=> Protoporphyrinogen IX + 2 CO2 + 2 H2O (R03220, EC 1.3.3.3). Catalysed by coproporphyrinogen III oxidase: hemF (JNX00_13020). Alternatively: Coproporphyrinogen III + 2 S-Adenosyl-L-methionine <=> Protoporphyrinogen IX + 2 CO2 + 2 L-Methionine + 2 5'-Deoxyadenosine (R06895, EC 1.3.98.3). Catalysed by oxygen-independent coproporphyrinogen III oxidase: hemN (JNX00_14035).
9. Protoporphyrinogen IX <=> Protoporphyrin. Protoporphyrinogen IX + 3 Acceptor <=> Protoporphyrin + 3 Reduced acceptor (R12605, EC 1.3.99.-). Catalysed by protoporphyrinogen IX oxidase: JNX00_21080.
10. Protoporphyrin <=> Heme. Protoporphyrin + Fe2+ <=> Heme + 2 H+ (R00310, EC 4.98.1.1). Catalysed by protoporphyrin/coproporphyrin ferrochelatase: JNX00_09055.

[Reaction sequence 8]
1. L-Aspartate <=> 4-Phospho-L-aspartate. ATP + L-Aspartate <=> ADP + 4-Phospho-L-aspartate (R00480, EC 2.7.2.4). Catalysed by aspartate kinase: JNX00_08940.
2. 4-Phospho-L-aspartate <=> L-Aspartate 4-semialdehyde. L-Aspartate 4-semialdehyde + Orthophosphate + NADP+ <=> 4-Phospho-L-aspartate + NADPH + H+ (R02291, EC 1.2.1.11). Catalysed by aspartate-semialdehyde dehydrogenase: asd (JNX00_15820).
3. L-Aspartate 4-semialdehyde <=> (2S,4S)-4-Hydroxy-2,3,4,5-tetrahydrodipicolinate. L-Aspartate 4-semialdehyde + Pyruvate <=> (2S,4S)-4-Hydroxy-2,3,4,5-tetrahydrodipicolinate + H2O (R10147, EC 4.3.3.7). Catalysed by 4-hydroxy-tetrahydrodipicolinate synthase: JNX00_06865.
4. (2S,4S)-4-Hydroxy-2,3,4,5-tetrahydrodipicolinate <=> 2,3,4,5-Tetrahydrodipicolinate. 2,3,4,5-Tetrahydrodipicolinate + NAD+ + H2O <=> (2S,4S)-4-Hydroxy-2,3,4,5-tetrahydrodipicolinate + NADH + H+ (R04198, EC 1.17.1.8). Catalysed by 4-hydroxy-tetrahydrodipicolinate reductase: dapB (JNX00_21515). Alternatively: 2,3,4,5-Tetrahydrodipicolinate + NADP+ + H2O <=> (2S,4S)-4-Hydroxy-2,3,4,5-tetrahydrodipicolinate + NADPH + H+ (R04199, EC 1.17.1.8). Catalysed by 4-hydroxy-tetrahydrodipicolinate reductase: dapB.
5. 2,3,4,5-Tetrahydrodipicolinate <=> N-Succinyl-2-L-amino-6-oxoheptanedioate. Succinyl-CoA + 2,3,4,5-Tetrahydrodipicolinate + H2O <=> CoA + N-Succinyl-2-L-amino-6-oxoheptanedioate (R04365, EC 2.3.1.117). Catalysed by 2,3,4,5-tetrahydropyridine-2,6-dicarboxylate N-succinyltransferase: dapD (JNX00_12910).
6. N-Succinyl-2-L-amino-6-oxoheptanedioate <=> N-Succinyl-LL-2,6-diaminoheptanedioate. N-Succinyl-LL-2,6-diaminoheptanedioate + 2-Oxoglutarate <=> N-Succinyl-2-L-amino-6-oxoheptanedioate + L-Glutamate (R04475, EC 2.6.1.17). Catalysed by acetylornithine/N-succinyldiaminopimelate aminotransferase: JNX00_15635; N-succinyldiaminopimelate aminotransferase: JNX00_12905.
7. N-Succinyl-LL-2,6-diaminoheptanedioate <=> LL-2,6-Diaminoheptanedioate. N-Succinyl-LL-2,6-diaminoheptanedioate + H2O <=> Succinate + LL-2,6-Diaminoheptanedioate (R02734, EC 3.5.1.18). Catalysed by succinyl-diaminopimelate desuccinylase: dapE (JNX00_12920).
8. LL-2,6-Diaminoheptanedioate <=> meso-2,6-Diaminoheptanedioate (R02735, EC 5.1.1.7). Catalysed by diaminopimelate epimerase: dapF (JNX00_17545).
9. meso-2,6-Diaminoheptanedioate <=> L-Lysine. meso-2,6-Diaminoheptanedioate <=> L-Lysine + CO2 (R00451, EC 4.1.1.20). Catalysed by diaminopimelate decarboxylase: lysA (JNX00_04745).

[Reaction sequence 9]
1. Cob(II)yrinate a,c diamide <=> Adenosyl cobyrinate a,c diamide. 2 ATP + 2 Cob(II)yrinate a,c diamide + [Reduced NADPH---hemoprotein reductase] <=> 2 Triphosphate + 2 Adenosyl cobyrinate a,c diamide + [Oxidized NADPH---hemoprotein reductase] (R12184, EC 2.5.1.17). Catalysed by cob(I)alamin adenosyltransferase: JNX00_00810; cob(I)alamin adenosyltransferase: cobO (JNX00_10350).
2. Adenosyl cobyrinate a,c diamide <=> Adenosyl cobyrinate hexaamide. Adenosyl cobyrinate a,c diamide + 4 L-Glutamine + 4 ATP + 4 H2O <=> Adenosyl cobyrinate hexaamide + 4 L-Glutamate + 4 Orthophosphate + 4 ADP (R05225, EC 6.3.5.10). Catalysed by adenosylcobyric acid synthase: JNX00_10375.
3. Adenosyl cobyrinate hexaamide <=> Adenosyl cobinamide. ATP + Adenosyl cobyrinate hexaamide + (R)-1-Aminopropan-2-ol <=> ADP + Orthophosphate + Adenosyl cobinamide (R07302, EC 6.3.1.10). Catalysed by adenosylcobinamide-phosphate synthase: JNX00_06465, cobD (JNX00_10360).
4. Adenosyl cobinamide <=> Adenosyl cobinamide phosphate. Adenosyl cobinamide + ATP <=> Adenosyl cobinamide phosphate + ADP (R05221, EC 2.7.1.156). Catalysed by adenosylcobinamide kinase / adenosylcobinamide-phosphate guanylyltransferase: cobU (JNX00_10330). Alternatively: Adenosyl cobinamide + GTP <=> Adenosyl cobinamide phosphate + GDP (R06558, EC 2.7.1.156). Catalysed by adenosylcobinamide kinase / adenosylcobinamide-phosphate guanylyltransferase: cobU.
* Alternative to steps 3-4: Adenosyl cobyrinate hexaamide <=> Adenosyl cobinamide phosphate. Adenosyl cobyrinate hexaamide + D-1-Aminopropan-2-ol O-phosphate + ATP <=> Adenosyl cobinamide phosphate + ADP + Orthophosphate (R06529, EC 6.3.1.10). Catalysed by adenosylcobinamide-phosphate synthase: JNX00_06465, cobD.
5. Adenosyl cobinamide phosphate <=> Adenosine-GDP-cobinamide. Adenosyl cobinamide phosphate + GTP <=> Adenosine-GDP-cobinamide + Diphosphate (R05222, EC 2.7.7.62). Catalysed by adenosylcobinamide kinase / adenosylcobinamide-phosphate guanylyltransferase: cobU.
6. New starting compound: Dimethylbenzimidazole <=> N1-(5-Phospho-alpha-D-ribosyl)-5,6-dimethylbenzimidazole. Nicotinate D-ribonucleotide + Dimethylbenzimidazole <=> Nicotinate + N1-(5-Phospho-alpha-D-ribosyl)-5,6-dimethylbenzimidazole + H+ (R04148, EC 2.4.2.21). Catalysed by nicotinate-nucleotide--dimethylbenzimidazole phosphoribosyltransferase: JNX00_04575, cobT (JNX00_10380).
7. N1-(5-Phospho-alpha-D-ribosyl)-5,6-dimethylbenzimidazole <=> alpha-Ribazole. N1-(5-Phospho-alpha-D-ribosyl)-5,6-dimethylbenzimidazole + H2O <=> alpha-Ribazole + Orthophosphate (R04594, EC 3.1.3.73). Catalysed by alpha-ribazole phosphatase: JNX00_10390.
8. Adenosine-GDP-cobinamide + alpha-Ribazole <=> Cobamide coenzyme. Cobamide coenzyme + GMP <=> Adenosine-GDP-cobinamide + alpha-Ribazole (R05223, EC 2.7.8.26). Catalysed by adenosylcobinamide-GDP ribazoletransferase: JNX00_10385.

[Reaction sequence 10]
1. GTP <=> 2,5-Diamino-6-(5-phospho-D-ribosylamino)pyrimidin-4(3H)-one. GTP + 4 H2O <=> Formate + 2,5-Diamino-6-(5-phospho-D-ribosylamino)pyrimidin-4(3H)-one + 2 Orthophosphate (R00425, EC 3.5.4.25). Catalysed by 3,4-dihydroxy 2-butanone 4-phosphate synthase / GTP cyclohydrolase II: JNX00_08825, JNX00_12315.
2. 2,5-Diamino-6-(5-phospho-D-ribosylamino)pyrimidin-4(3H)-one <=> 5-Amino-6-(5'-phosphoribosylamino)uracil. 2,5-Diamino-6-(5-phospho-D-ribosylamino)pyrimidin-4(3H)-one + H2O <=> 5-Amino-6-(5'-phosphoribosylamino)uracil + Ammonia (R03459, EC 3.5.4.26). Catalysed by diaminohydroxyphosphoribosylaminopyrimidine deaminase / 5-amino-6-(5-phosphoribosylamino)uracil reductase: ribD (JNX00_08865).
3. 5-Amino-6-(5'-phosphoribosylamino)uracil <=> 5-Amino-6-(5'-phospho-D-ribitylamino)uracil. 5-Amino-6-(5'-phospho-D-ribitylamino)uracil + NADP+ <=> 5-Amino-6-(5'-phosphoribosylamino)uracil + NADPH + H+ (R03458, EC 1.1.1.193). Catalysed by diaminohydroxyphosphoribosylaminopyrimidine deaminase / 5-amino-6-(5-phosphoribosylamino)uracil reductase: ribD.
4. 5-Amino-6-(5'-phospho-D-ribitylamino)uracil <=> 5-Amino-6-(1-D-ribitylamino)uracil. 5-Amino-6-(5'-phospho-D-ribitylamino)uracil + H2O <=> 5-Amino-6-(1-D-ribitylamino)uracil + Orthophosphate (R07280, EC 3.1.3.104). Catalysed by FMN hydrolase / 5-amino-6-(5-phospho-D-ribitylamino)uracil phosphatase: JNX00_09060.
5. New starting compound: D-Ribulose 5-phosphate <=> L-3,4-Dihydroxybutan-2-one 4-phosphate. D-Ribulose 5-phosphate <=> L-3,4-Dihydroxybutan-2-one 4-phosphate + Formate (R07281, EC 4.1.99.12). Catalysed by 3,4-dihydroxy 2-butanone 4-phosphate synthase / GTP cyclohydrolase II: JNX00_08825, JNX00_12315.
6. 5-Amino-6-(1-D-ribitylamino)uracil + L-3,4-Dihydroxybutan-2-one 4-phosphate <=> 6,7-Dimethyl-8-(D-ribityl)lumazine. 5-Amino-6-(1-D-ribitylamino)uracil + L-3,4-Dihydroxybutan-2-one 4-phosphate <=> 6,7-Dimethyl-8-(D-ribityl)lumazine + 2 H2O + Orthophosphate (R04457, EC 2.5.1.78). Catalysed by 6,7-dimethyl-8-ribityllumazine synthase: JNX00_08820, JNX00_17395.
7. 6,7-Dimethyl-8-(D-ribityl)lumazine <=> Riboflavin. 2 6,7-Dimethyl-8-(D-ribityl)lumazine <=> Riboflavin + 5-Amino-6-(1-D-ribitylamino)uracil (R00066, EC 2.5.1.9). Catalysed by riboflavin synthase: JNX00_08830.
8. Riboflavin <=> FMN. ATP + Riboflavin <=> ADP + FMN (R00549, EC 2.7.1.26). Catalysed by riboflavin kinase / FMN adenylyltransferase: JNX00_07455.
9. FMN <=> FAD. ATP + FMN <=> Diphosphate + FAD (R00161, EC 2.7.7.2). Catalysed by riboflavin kinase / FMN adenylyltransferase: JNX00_07455.

[Reaction sequence 11 (genes listed for only part of it)]
1. 5-Phospho-alpha-D-ribose 1-diphosphate <=> 1-(5-Phospho-D-ribosyl)-ATP. 1-(5-Phospho-D-ribosyl)-ATP + Diphosphate <=> ATP + 5-Phospho-alpha-D-ribose 1-diphosphate (R01071, EC 2.4.2.17). Catalysed by ATP phosphoribosyltransferase: JNX00_04885; ATP phosphoribosyltransferase regulatory subunit: JNX00_13515.
2. 1-(5-Phospho-D-ribosyl)-ATP <=> Phosphoribosyl-AMP. 1-(5-Phospho-D-ribosyl)-ATP + H2O <=> Phosphoribosyl-AMP + Diphosphate (R04035, EC 3.6.1.31). Catalysed by phosphoribosyl-ATP pyrophosphohydrolase: JNX00_04925.
3. Phosphoribosyl-AMP <=> 5-(5-Phospho-D-ribosylaminoformimino)-1-(5-phosphoribosyl)-imidazole-4-carboxamide. Phosphoribosyl-AMP + H2O <=> 5-(5-Phospho-D-ribosylaminoformimino)-1-(5-phosphoribosyl)-imidazole-4-carboxamide (R04037, EC 3.5.4.19). Catalysed by phosphoribosyl-AMP cyclohydrolase: hisI (JNX00_04920).
4. 5-(5-Phospho-D-ribosylaminoformimino)-1-(5-phosphoribosyl)-imidazole-4-carboxamide <=> N-(5'-Phospho-D-1'-ribulosylformimino)-5-amino-1-(5''-phospho-D-ribosyl)-4-imidazolecarboxamide (R04640, EC 5.3.1.16). Catalysed by phosphoribosylformimino-5-aminoimidazole carboxamide ribotide isomerase: hisA (JNX00_04910).
5. N-(5'-Phospho-D-1'-ribulosylformimino)-5-amino-1-(5''-phospho-D-ribosyl)-4-imidazolecarboxamide <=> D-erythro-1-(Imidazol-4-yl)glycerol 3-phosphate. N-(5'-Phospho-D-1'-ribulosylformimino)-5-amino-1-(5''-phospho-D-ribosyl)-4-imidazolecarboxamide + L-Glutamine <=> D-erythro-1-(Imidazol-4-yl)glycerol 3-phosphate + 1-(5'-Phosphoribosyl)-5-amino-4-imidazolecarboxamide + L-Glutamate (R04558, EC 4.3.2.10). Catalysed by imidazole glycerol-phosphate synthase subunit HisF: hisF (JNX00_04915); imidazole glycerol-phosphate synthase subunit HisH: hisH (JNX00_04905).
6. D-erythro-1-(Imidazol-4-yl)glycerol 3-phosphate <=> 3-(Imidazol-4-yl)-2-oxopropyl phosphate. D-erythro-1-(Imidazol-4-yl)glycerol 3-phosphate <=> 3-(Imidazol-4-yl)-2-oxopropyl phosphate + H2O (R03457, EC 4.2.1.19). Catalysed by imidazoleglycerol-phosphate dehydratase: hisB (JNX00_04900).
7. 3-(Imidazol-4-yl)-2-oxopropyl phosphate <=> L-Histidinol phosphate. L-Histidinol phosphate + 2-Oxoglutarate <=> 3-(Imidazol-4-yl)-2-oxopropyl phosphate + L-Glutamate (R03243, EC 2.6.1.9). Catalysed by histidinol-phosphate aminotransferase: JNX00_04895, JNX00_10365, JNX00_16860.
8. L-Histidinol phosphate <=> L-Histidinol. Reaction R03013. No gene is listed for this step.
9. L-Histidinol <=> L-Histidinal. L-Histidinol + NAD+ <=> L-Histidinal + NADH + H+ (R03012, EC 1.1.1.23). Catalysed by histidinol dehydrogenase: hisD (JNX00_04890).
10. L-Histidinal <=> L-Histidine. L-Histidinal + H2O + NAD+ <=> L-Histidine + NADH + H+ (R01163, EC 1.1.1.23). Catalysed by histidinol dehydrogenase: hisD.

[Reaction sequence 12]
1. Oxaloacetate <=> Phosphoenolpyruvate. GTP + Oxaloacetate <=> GDP + Phosphoenolpyruvate + CO2 (R00431, EC 4.1.1.32). Catalysed by phosphoenolpyruvate carboxykinase (GTP): JNX00_00910. Alternatively: ITP + Oxaloacetate <=> IDP + Phosphoenolpyruvate + CO2 (R00726, EC 4.1.1.32). Catalysed by phosphoenolpyruvate carboxykinase (GTP): JNX00_00910.
2. Phosphoenolpyruvate <=> 2-Phospho-D-glycerate. 2-Phospho-D-glycerate <=> Phosphoenolpyruvate + H2O (R00658, EC 4.2.1.11). Catalysed by enolase 1/2/3: eno (JNX00_14340).
3. 2-Phospho-D-glycerate <=> 3-Phospho-D-glycerate (R01518, EC 5.4.2.11). Catalysed by 2,3-bisphosphoglycerate-dependent phosphoglycerate mutase: gpmA (JNX00_17370); 2,3-bisphosphoglycerate-dependent phosphoglycerate mutase: JNX00_03195.
4. 3-Phospho-D-glycerate <=> 3-Phospho-D-glyceroyl phosphate. ATP + 3-Phospho-D-glycerate <=> ADP + 3-Phospho-D-glyceroyl phosphate (R01512, EC 2.7.2.3). Catalysed by phosphoglycerate kinase: JNX00_21670.
5. 3-Phospho-D-glyceroyl phosphate <=> D-Glyceraldehyde 3-phosphate. D-Glyceraldehyde 3-phosphate + Orthophosphate + NAD+ <=> 3-Phospho-D-glyceroyl phosphate + NADH + H+ (R01061, EC 1.2.1.12). Catalysed by glyceraldehyde 3-phosphate dehydrogenase (phosphorylating): gap (JNX00_22090).
6. D-Glyceraldehyde 3-phosphate <=> Glycerone phosphate (R01015, EC 5.3.1.1). Catalysed by triosephosphate isomerase (TIM): JNX00_15180.
7. Glycerone phosphate + D-Glyceraldehyde 3-phosphate <=> D-Fructose 1,6-bisphosphate. D-Fructose 1,6-bisphosphate <=> Glycerone phosphate + D-Glyceraldehyde 3-phosphate (R01068, EC 4.1.2.13). Catalysed by fructose-bisphosphate aldolase, class II: JNX00_19210.
8. D-Fructose 1,6-bisphosphate <=> D-Fructose 6-phosphate. D-Fructose 1,6-bisphosphate + H2O <=> D-Fructose 6-phosphate + Orthophosphate (R00762, EC 3.1.3.11). Catalysed by fructose-1,6-bisphosphatase I: JNX00_06105.

[Reaction sequence 13]
1. ADP <=> dADP. dADP + Thioredoxin disulfide + H2O <=> Thioredoxin + ADP (R02017, EC 1.17.4.1). Catalysed by ribonucleoside-diphosphate reductase alpha chain: JNX00_05380, JNX00_06580; ribonucleoside-diphosphate reductase beta chain: JNX00_05375.
2. dADP <=> dATP. ATP + dADP <=> ADP + dATP (R01137, EC 2.7.4.6). Catalysed by nucleoside-diphosphate kinase: ndk (JNX00_13585).
3. New starting compound: GDP <=> dGDP. dGDP + Thioredoxin disulfide + H2O <=> GDP + Thioredoxin (R02019, EC 1.17.4.1). Catalysed by ribonucleoside-diphosphate reductase alpha chain: JNX00_05380, JNX00_06580; ribonucleoside-diphosphate reductase beta chain: JNX00_05375.
4. dGDP <=> dGTP. ATP + dGDP <=> ADP + dGTP (R01857, EC 2.7.4.6). Catalysed by nucleoside-diphosphate kinase: ndk.
5. New starting compound: CDP <=> dCDP. dCDP + Thioredoxin disulfide + H2O <=> Thioredoxin + CDP (R02024, EC 1.17.4.1). Catalysed by ribonucleoside-diphosphate reductase alpha chain: JNX00_05380, JNX00_06580; ribonucleoside-diphosphate reductase beta chain: JNX00_05375.
6. dCDP <=> dCTP. ATP + dCDP <=> ADP + dCTP (R02326, EC 2.7.4.6). Catalysed by nucleoside-diphosphate kinase: ndk.
7. New starting compound: UDP <=> dUDP. dUDP + Thioredoxin disulfide + H2O <=> Thioredoxin + UDP (R02018, EC 1.17.4.1). Catalysed by ribonucleoside-diphosphate reductase alpha chain: JNX00_05380, JNX00_06580; ribonucleoside-diphosphate reductase beta chain: JNX00_05375.
8. dUDP <=> dUTP. ATP + dUDP <=> ADP + dUTP (R02331, EC 2.7.4.6). Catalysed by nucleoside-diphosphate kinase: ndk.

[Reaction sequence 14]
1. GTP <=> Formamidopyrimidine nucleoside triphosphate. Reaction R00428 (JNX00_17415), as in step 1 of reaction sequence 3.
2. Formamidopyrimidine nucleoside triphosphate <=> 2,5-Diaminopyrimidine nucleoside triphosphate. Reaction R05046 (JNX00_17415), as in step 2 of reaction sequence 3.
3. 2,5-Diaminopyrimidine nucleoside triphosphate <=> 2,5-Diamino-6-(5'-triphosphoryl-3',4'-trihydroxy-2'-oxopentyl)-amino-4-oxopyrimidine. Reaction R05048 (JNX00_17415), as in step 3 of reaction sequence 3.
4. 2,5-Diamino-6-(5'-triphosphoryl-3',4'-trihydroxy-2'-oxopentyl)-amino-4-oxopyrimidine <=> 7,8-Dihydroneopterin 3'-triphosphate. Reaction R04639 (JNX00_17415), as in step 4 of reaction sequence 3.
5. 7,8-Dihydroneopterin 3'-triphosphate <=> 6-Carboxy-5,6,7,8-tetrahydropterin. 7,8-Dihydroneopterin 3'-triphosphate + H2O <=> 6-Carboxy-5,6,7,8-tetrahydropterin + Acetaldehyde + Triphosphate (R09959, EC 4.1.2.50). Catalysed by 6-pyruvoyltetrahydropterin/6-carboxytetrahydropterin synthase: JNX00_03810.
6. 6-Carboxy-5,6,7,8-tetrahydropterin <=> 7-Carboxy-7-carbaguanine. 6-Carboxy-5,6,7,8-tetrahydropterin <=> 7-Carboxy-7-carbaguanine + Ammonia (R10002, EC 4.3.99.3). Catalysed by 7-carboxy-7-deazaguanine synthase: queE (JNX00_03805).
7. 7-Carboxy-7-carbaguanine <=> 7-Cyano-7-carbaguanine. 2 ATP + Ammonia + 7-Carboxy-7-carbaguanine <=> 2 AMP + 2 Diphosphate + 7-Cyano-7-carbaguanine (R09978, EC 6.3.4.20). Catalysed by 7-cyano-7-deazaguanine synthase: queC (JNX00_04475).
8. 7-Cyano-7-carbaguanine <=> 7-Aminomethyl-7-carbaguanine. 7-Aminomethyl-7-carbaguanine + 2 NADP+ <=> 7-Cyano-7-carbaguanine + 2 NADPH + 2 H+ (R07605, EC 1.7.1.13). Catalysed by 7-cyano-7-deazaguanine reductase: queF (JNX00_16585).

[Reaction sequence 15]
1. Phosphoenolpyruvate + D-Erythrose 4-phosphate <=> 2-Dehydro-3-deoxy-D-arabino-heptonate 7-phosphate. Phosphoenolpyruvate + D-Erythrose 4-phosphate + H2O <=> 2-Dehydro-3-deoxy-D-arabino-heptonate 7-phosphate + Orthophosphate (R01826, EC 2.5.1.54). Catalysed by 3-deoxy-7-phosphoheptulonate synthase: JNX00_05320.
2. 2-Dehydro-3-deoxy-D-arabino-heptonate 7-phosphate <=> 3-Dehydroquinate. 2-Dehydro-3-deoxy-D-arabino-heptonate 7-phosphate <=> 3-Dehydroquinate + Orthophosphate (R03083, EC 4.2.3.4). Catalysed by 3-dehydroquinate synthase: aroB (JNX00_04795).
3. 3-Dehydroquinate <=> 3-Dehydroshikimate. 3-Dehydroquinate <=> 3-Dehydroshikimate + H2O (R03084, EC 4.2.1.10). Catalysed by 3-dehydroquinate dehydratase II: JNX00_03885, aroQ (JNX00_08410).
4. 3-Dehydroshikimate <=> Shikimate. Shikimate + NADP+ <=> 3-Dehydroshikimate + NADPH + H+ (R02413, EC 1.1.1.25). Catalysed by shikimate dehydrogenase: aroE (JNX00_08415).
5. Shikimate <=> Shikimate 3-phosphate. ATP + Shikimate <=> ADP + Shikimate 3-phosphate (R02412, EC 2.7.1.71). Catalysed by shikimate kinase: JNX00_04790.
6. Shikimate 3-phosphate <=> 5-O-(1-Carboxyvinyl)-3-phosphoshikimate. Phosphoenolpyruvate + Shikimate 3-phosphate <=> Orthophosphate + 5-O-(1-Carboxyvinyl)-3-phosphoshikimate (R03460, EC 2.5.1.19). Catalysed by 3-phosphoshikimate 1-carboxyvinyltransferase: JNX00_08240.
7. 5-O-(1-Carboxyvinyl)-3-phosphoshikimate <=> Chorismate. 5-O-(1-Carboxyvinyl)-3-phosphoshikimate <=> Chorismate + Orthophosphate (R01714, EC 4.2.3.5). Catalysed by chorismate synthase: aroC (JNX00_08395).

[Reaction sequence 16]
1. D-Fructose 6-phosphate <=> D-Glucosamine 6-phosphate. L-Glutamine + D-Fructose 6-phosphate <=> L-Glutamate + D-Glucosamine 6-phosphate (R00768, EC 2.6.1.16). Catalysed by glutamine---fructose-6-phosphate transaminase (isomerizing): glmS (JNX00_03360).
2. D-Glucosamine 6-phosphate <=> alpha-D-Glucosamine 1-phosphate. alpha-D-Glucosamine 1-phosphate <=> D-Glucosamine 6-phosphate (R02060, EC 5.4.2.10). Catalysed by phosphoglucosamine mutase: glmM (JNX00_09415).
3. alpha-D-Glucosamine 1-phosphate <=> N-Acetyl-alpha-D-glucosamine 1-phosphate. Acetyl-CoA + alpha-D-Glucosamine 1-phosphate <=> CoA + N-Acetyl-alpha-D-glucosamine 1-phosphate (R05332, EC 2.3.1.157). Catalysed by bifunctional UDP-N-acetylglucosamine pyrophosphorylase / glucosamine-1-phosphate N-acetyltransferase: glmU (JNX00_03345).
4. N-Acetyl-alpha-D-glucosamine 1-phosphate <=> UDP-N-acetyl-alpha-D-glucosamine. UTP + N-Acetyl-alpha-D-glucosamine 1-phosphate <=> Diphosphate + UDP-N-acetyl-alpha-D-glucosamine (R00416, EC 2.7.7.23). Catalysed by bifunctional UDP-N-acetylglucosamine pyrophosphorylase / glucosamine-1-phosphate N-acetyltransferase: glmU.
5. UDP-N-acetyl-alpha-D-glucosamine <=> UDP-N-acetyl-3-(1-carboxyvinyl)-D-glucosamine. Phosphoenolpyruvate + UDP-N-acetyl-alpha-D-glucosamine <=> UDP-N-acetyl-3-(1-carboxyvinyl)-D-glucosamine + Orthophosphate (R00660, EC 2.5.1.7). Catalysed by UDP-N-acetylglucosamine 1-carboxyvinyltransferase: murA (JNX00_04880).
6. UDP-N-acetyl-3-(1-carboxyvinyl)-D-glucosamine <=> UDP-N-acetylmuramate. UDP-N-acetylmuramate + NAD+ <=> UDP-N-acetyl-3-(1-carboxyvinyl)-D-glucosamine + NADH + H+ (R03191, EC 1.3.1.98). Catalysed by UDP-N-acetylmuramate dehydrogenase: murB (JNX00_06170). Alternatively: UDP-N-acetylmuramate + NADP+ <=> UDP-N-acetyl-3-(1-carboxyvinyl)-D-glucosamine + NADPH + H+ (R03192, EC 1.3.1.98). Catalysed by UDP-N-acetylmuramate dehydrogenase: murB.

[Reaction sequence 17]
1. Chorismate <=> Anthranilate. Chorismate + Ammonia <=> Anthranilate + Pyruvate + H2O (R00985, EC 4.1.3.27). Catalysed by anthranilate synthase component I: JNX00_01880; anthranilate synthase component II: JNX00_01885. Alternatively: Chorismate + L-Glutamine <=> Anthranilate + Pyruvate + L-Glutamate (R00986, EC 4.1.3.27). Catalysed by anthranilate synthase component I: JNX00_01880; anthranilate synthase component II: JNX00_01885.
2. Anthranilate <=> N-(5-Phospho-D-ribosyl)anthranilate. N-(5-Phospho-D-ribosyl)anthranilate + Diphosphate <=> Anthranilate + 5-Phospho-alpha-D-ribose 1-diphosphate (R01073, EC 2.4.2.18). Catalysed by anthranilate phosphoribosyltransferase: trpD (JNX00_01900).
3. N-(5-Phospho-D-ribosyl)anthranilate <=> 1-(2-Carboxyphenylamino)-1-deoxy-D-ribulose 5-phosphate (R03509, EC 5.3.1.24). Catalysed by phosphoribosylanthranilate isomerase: JNX00_15835.
4. 1-(2-Carboxyphenylamino)-1-deoxy-D-ribulose 5-phosphate <=> Indoleglycerol phosphate. 1-(2-Carboxyphenylamino)-1-deoxy-D-ribulose 5-phosphate <=> Indoleglycerol phosphate + CO2 + H2O (R03508, EC 4.1.1.48). Catalysed by indole-3-glycerol phosphate synthase: trpC (JNX00_01905).
5. Indoleglycerol phosphate <=> L-Tryptophan. L-Serine + Indoleglycerol phosphate <=> L-Tryptophan + D-Glyceraldehyde 3-phosphate + H2O (R02722, EC 4.2.1.20). Catalysed by tryptophan synthase alpha chain: JNX00_15845; tryptophan synthase beta chain: trpB (JNX00_15840).

[Reaction sequence 18]
1. Acetyl-CoA + Oxaloacetate <=> Citrate. Reaction R00351 (JNX00_15795), as in step 1 of reaction sequence 5.
2. Citrate <=> cis-Aconitate. Reaction R01325 (acnB, acnA), as in step 2 of reaction sequence 5.
3. cis-Aconitate <=> Isocitrate. Reaction R01900 (acnB, acnA), as in step 2 of reaction sequence 5.
4. Isocitrate <=> Glyoxylate. Isocitrate <=> Succinate + Glyoxylate (R00479, EC 4.1.3.1). Catalysed by isocitrate/methylisocitrate lyase: aceA (JNX00_14020).
5. Acetyl-CoA + Glyoxylate <=> (S)-Malate. (S)-Malate + CoA <=> Acetyl-CoA + H2O + Glyoxylate (R00472, EC 2.3.3.9). Catalysed by malate synthase: JNX00_01700.
6. (S)-Malate <=> Oxaloacetate. Reaction R00342 (JNX00_15760), as in step 10 of reaction sequence 5.

[Reaction sequence 19]
1. L-Aspartate <=> Iminoaspartate. L-Aspartate + Oxygen <=> Iminoaspartate + Hydrogen peroxide (R00481, EC 1.4.3.16). Catalysed by L-aspartate oxidase: nadB (JNX00_17275).
2. Iminoaspartate <=> Quinolinate. Quinolinate + 2 H2O + Orthophosphate <=> Iminoaspartate + Glycerone phosphate (R04292, EC 2.5.1.72). Catalysed by quinolinate synthase: nadA (JNX00_17330).
3. Quinolinate <=> Nicotinate D-ribonucleotide. Nicotinate D-ribonucleotide + Diphosphate + CO2 <=> Quinolinate + 5-Phospho-alpha-D-ribose 1-diphosphate (R03348, EC 2.4.2.19). Catalysed by nicotinate-nucleotide pyrophosphorylase (carboxylating): nadC (JNX00_17335).
4. Nicotinate D-ribonucleotide <=> Deamino-NAD+. ATP + Nicotinate D-ribonucleotide <=> Diphosphate + Deamino-NAD+ (R03005, EC 2.7.7.18). Catalysed by nicotinate-nucleotide adenylyltransferase: nadD (JNX00_13015).
5. Deamino-NAD+ <=> NAD+. ATP + Deamino-NAD+ + Ammonia <=> AMP + Diphosphate + NAD+ (R00189, EC 6.3.1.5). Catalysed by NAD+ synthase: nadE (JNX00_05730). Alternatively: ATP + Deamino-NAD+ + L-Glutamine + H2O <=> AMP + Diphosphate + NAD+ + L-Glutamate (R00257, EC 6.3.5.1). Catalysed by NAD+ synthase (glutamine-hydrolysing): JNX00_14625.

[Reaction sequence 20]
1. L-Aspartate <=> 4-Phospho-L-aspartate. Reaction R00480 (JNX00_08940), as in step 1 of reaction sequence 8.
2. 4-Phospho-L-aspartate <=> L-Aspartate 4-semialdehyde. Reaction R02291 (asd), as in step 2 of reaction sequence 8.
3. L-Aspartate 4-semialdehyde <=> L-Homoserine. L-Homoserine + NAD+ <=> L-Aspartate 4-semialdehyde + NADH + H+ (R01773, EC 1.1.1.3). Catalysed by homoserine dehydrogenase: JNX00_10205. Alternatively: L-Homoserine + NADP+ <=> L-Aspartate 4-semialdehyde + NADPH + H+ (R01775, EC 1.1.1.3). Catalysed by homoserine dehydrogenase: JNX00_10205.
4. L-Homoserine <=> O-Phospho-L-homoserine. ATP + L-Homoserine <=> ADP + O-Phospho-L-homoserine (R01771, EC 2.7.1.39). Catalysed by homoserine kinase type II: JNX00_06765.
5. O-Phospho-L-homoserine <=> L-Threonine. O-Phospho-L-homoserine + H2O <=> L-Threonine + Orthophosphate (R01466, EC 4.2.3.1). Catalysed by threonine synthase: JNX00_10210.

[Reaction sequence 21]
1. UDP <=> dUDP. Reaction R02018 (JNX00_05380, JNX00_06580, JNX00_05375), as in step 7 of reaction sequence 13.
2. dUDP <=> dUTP. Reaction R02331 (ndk), as in step 8 of reaction sequence 13.
3. dUTP <=> dUMP. dUTP + H2O <=> dUMP + Diphosphate (R02100, EC 3.6.1.23). Catalysed by dUTP diphosphatase: dut (JNX00_06840).
4. dUMP <=> dTMP. dUMP + 5,10-Methylenetetrahydrofolate <=> Dihydrofolate + dTMP (R02101, EC 2.1.1.45). Catalysed by thymidylate synthase: JNX00_08345.
5. dTMP <=> dTDP. ATP + dTMP <=> ADP + dTDP (R02094, EC 2.7.4.9). Catalysed by dTMP kinase: JNX00_12425.
6. dTDP <=> dTTP. ATP + dTDP <=> ADP + dTTP (R02093, EC 2.7.4.6). Catalysed by nucleoside-diphosphate kinase: ndk.

[Reaction sequence 22 (genes listed for only part of it)]
1. AMP <=> IMP. Reaction R00181. No gene is listed for this step.
2. IMP <=> Inosine. IMP + H2O <=> Inosine + Orthophosphate (R01126, EC 3.1.3.5). Catalysed by 5'-nucleotidase: JNX00_04500; 5'/3'-nucleotidase: surE (JNX00_09705).
3. From the substrate of step 1: AMP <=> Adenosine. AMP + H2O <=> Adenosine + Orthophosphate (R00183, EC 3.1.3.5). Catalysed by 5'-nucleotidase: JNX00_04500; 5'/3'-nucleotidase: surE.
4. Adenosine <=> Inosine. Adenosine + H2O <=> Inosine + Ammonia (R01560, EC 3.5.4.4). Catalysed by purine-nucleoside/S-methyl-5'-thioadenosine phosphorylase / adenosine deaminase: pgeF (JNX00_14895).
5. Inosine <=> Hypoxanthine. Inosine + Orthophosphate <=> Hypoxanthine + alpha-D-Ribose 1-phosphate (R01863, EC 2.4.2.1). Catalysed by purine-nucleoside/S-methyl-5'-thioadenosine phosphorylase / adenosine deaminase: pgeF; purine/pyrimidine-nucleoside phosphorylase: JNX00_06190.
6. Hypoxanthine <=> Xanthine. Hypoxanthine + NAD+ + H2O <=> Xanthine + NADH + H+ (R01768, EC 1.17.1.4). Catalysed by xanthine dehydrogenase small subunit: xdhA (JNX00_05825); xanthine dehydrogenase large subunit: xdhB (JNX00_05820).
7. Xanthine <=> Urate. Xanthine + NAD+ + H2O <=> Urate + NADH + H+ (R02103, EC 1.17.1.4). Catalysed by xanthine dehydrogenase small subunit: xdhA; xanthine dehydrogenase large subunit: xdhB.

[Reaction sequence 23]
1. L-Glutamate <=> N-Acetyl-L-glutamate. Acetyl-CoA + L-Glutamate <=> CoA + N-Acetyl-L-glutamate (R00259, EC 2.3.1.1). Catalysed by glutamate N-acetyltransferase / amino-acid N-acetyltransferase: argJ (JNX00_05020); amino-acid N-acetyltransferase: argA (JNX00_14475); N-acetylglutamate synthase: JNX00_10235.
2. N-Acetyl-L-glutamate <=> N-Acetyl-L-glutamate 5-phosphate. ATP + N-Acetyl-L-glutamate <=> ADP + N-Acetyl-L-glutamate 5-phosphate (R02649, EC 2.7.2.8). Catalysed by acetylglutamate kinase: argB (JNX00_17990).
3. N-Acetyl-L-glutamate 5-phosphate <=> N-Acetyl-L-glutamate 5-semialdehyde. N-Acetyl-L-glutamate 5-semialdehyde + Orthophosphate + NADP+ <=> N-Acetyl-L-glutamate 5-phosphate + NADPH + H+ (R03443, EC 1.2.1.38). Catalysed by N-acetyl-gamma-glutamyl-phosphate reductase: argC (JNX00_22015).
4. N-Acetyl-L-glutamate 5-semialdehyde <=> N-Acetylornithine. N-Acetylornithine + 2-Oxoglutarate <=> N-Acetyl-L-glutamate 5-semialdehyde + L-Glutamate (R02283, EC 2.6.1.11). Catalysed by acetylornithine/N-succinyldiaminopimelate aminotransferase: JNX00_15635.
5. N-Acetylornithine <=> L-Ornithine. N-Acetylornithine + L-Glutamate <=> L-Ornithine + N-Acetyl-L-glutamate (R02282, EC 2.3.1.35). Catalysed by glutamate N-acetyltransferase / amino-acid N-acetyltransferase: argJ.

[Reaction sequence 24]
1. IMP <=> Xanthosine 5'-phosphate. IMP + NAD+ + H2O <=> Xanthosine 5'-phosphate + NADH + H+ (R01130, EC 1.1.1.205). Catalysed by IMP dehydrogenase: guaB (JNX00_11740).

The pathway described above: Metabolic pathways - Hydrogenophaga sp. YM1
KEGG pathway hyy01100
